KBase model GCF_000317675.1: Transport
Organism: Cyanobacterium aponinum PCC 10605
41 reactions and 36 genes.
The model file names no subsystems; reactions are grouped by the subsystem or pathway that their identifiers have in BiGG, VMH, KEGG or MetaCyc, so a group may be only a fragment of its pathway.

reaction | equation | compartment | EC | gene rule | PMID
Lead (Pb+2) ABC transporter | H2O [cytosol] + ATP [cytosol] + Pb [cytosol] -> ADP [cytosol] + Phosphate [cytosol] + H+ [cytosol] + Pb [extracellular space] | several | - | CYAN10605_RS06615 and CYAN10605_RS10645 and CYAN10605_RS04290 | -
oligopeptide-transporting ATPase | H2O [cytosol] + ATP [cytosol] + L-alanylglycine [extracellular space] -> ADP [cytosol] + Phosphate [cytosol] + H+ [cytosol] + L-alanylglycine [cytosol] | several | 3.6.3.23, 3.A.1.5.- | (CYAN10605_RS05090 and CYAN10605_RS07535) or (CYAN10605_RS16940 and CYAN10605_RS00115) or (CYAN10605_RS15810 and CYAN10605_RS07360 and CYAN10605_RS09565) | -
Dipeptide transport via ABC system (ala-thr) | H2O [cytosol] + ATP [cytosol] + ala-L-Thr-L [extracellular space] -> ADP [cytosol] + Phosphate [cytosol] + H+ [cytosol] + ala-L-Thr-L [cytosol] | several | 3.A.1.5.- | (CYAN10605_RS05090 and CYAN10605_RS07535) or (CYAN10605_RS16940 and CYAN10605_RS00115) or (CYAN10605_RS15810 and CYAN10605_RS07360 and CYAN10605_RS09565) | -
phosphate ABC transporter permease protein | PPi [cytosol] + H+ [cytosol] -> PPi [extracellular space] + H+ [extracellular space] | several | - | CYAN10605_RS12635 | -
Dipeptide transport via ABC system (ala-glu) | H2O [cytosol] + ATP [cytosol] + ala-L-glu-L [extracellular space] -> ADP [cytosol] + Phosphate [cytosol] + H+ [cytosol] + ala-L-glu-L [cytosol] | several | 3.A.1.5.- | (CYAN10605_RS05090 and CYAN10605_RS07535) or (CYAN10605_RS16940 and CYAN10605_RS00115) or (CYAN10605_RS15810 and CYAN10605_RS07360 and CYAN10605_RS09565) | -
oligopeptide-transporting ATPase | H2O [cytosol] + ATP [cytosol] + Cys-Gly [extracellular space] -> ADP [cytosol] + Phosphate [cytosol] + H+ [cytosol] + Cys-Gly [cytosol] | several | 3.6.3.23, 3.A.1.5.- | (CYAN10605_RS05090 and CYAN10605_RS07535) or (CYAN10605_RS16940 and CYAN10605_RS00115) or (CYAN10605_RS15810 and CYAN10605_RS07360 and CYAN10605_RS09565) | -
Ammonia transport via diffusion | NH3 [extracellular space] <-> NH3 [cytosol] | several | - | CYAN10605_RS15745 and CYAN10605_RS09995 and CYAN10605_RS00655 and CYAN10605_RS08250 | -
oligopeptide-transporting ATPase | H2O [cytosol] + ATP [cytosol] + Gly-Met [extracellular space] -> ADP [cytosol] + Phosphate [cytosol] + H+ [cytosol] + Gly-Met [cytosol] | several | 3.6.3.23, 3.A.1.5.- | (CYAN10605_RS05090 and CYAN10605_RS07535) or (CYAN10605_RS16940 and CYAN10605_RS00115) or (CYAN10605_RS15810 and CYAN10605_RS07360 and CYAN10605_RS09565) | -
cytochrome oxidase bo3 (ubiquinol-8: 2.5 protons) | 0.5 O2 [cytosol] + 2.5 H+ [cytosol] + Ubiquinol-8 [cytosol] -> H2O [cytosol] + 2.5 H+ [extracellular space] + Ubiquinone-8 [cytosol] | several | - | (CYAN10605_RS05695 and CYAN10605_RS05700) or CYAN10605_RS01740 | -
oligopeptide-transporting ATPase | H2O [cytosol] + ATP [cytosol] + ala-L-asp-L [extracellular space] -> ADP [cytosol] + Phosphate [cytosol] + H+ [cytosol] + ala-L-asp-L [cytosol] | several | 3.6.3.23, 3.A.1.5.- | (CYAN10605_RS05090 and CYAN10605_RS07535) or (CYAN10605_RS16940 and CYAN10605_RS00115) or (CYAN10605_RS15810 and CYAN10605_RS07360 and CYAN10605_RS09565) | -
Gly-Phe ABC transporters | H2O [cytosol] + ATP [cytosol] + Gly-Phe [extracellular space] -> ADP [cytosol] + Phosphate [cytosol] + H+ [cytosol] + Gly-Phe [cytosol] | several | 3.A.1.5.- | (CYAN10605_RS05090 and CYAN10605_RS07535) or (CYAN10605_RS16940 and CYAN10605_RS00115) or (CYAN10605_RS15810 and CYAN10605_RS07360 and CYAN10605_RS09565) | -
Gly-Cys ABC transporters | H2O [cytosol] + ATP [cytosol] + Gly-Cys [extracellular space] -> ADP [cytosol] + Phosphate [cytosol] + H+ [cytosol] + Gly-Cys [cytosol] | several | 3.A.1.5.- | (CYAN10605_RS05090 and CYAN10605_RS07535) or (CYAN10605_RS16940 and CYAN10605_RS00115) or (CYAN10605_RS15810 and CYAN10605_RS07360 and CYAN10605_RS09565) | -
oligopeptide-transporting ATPase | H2O [cytosol] + ATP [cytosol] + Gly-Gln [extracellular space] -> ADP [cytosol] + Phosphate [cytosol] + H+ [cytosol] + Gly-Gln [cytosol] | several | 3.6.3.23, 3.A.1.5.- | (CYAN10605_RS05090 and CYAN10605_RS07535) or (CYAN10605_RS16940 and CYAN10605_RS00115) or (CYAN10605_RS15810 and CYAN10605_RS07360 and CYAN10605_RS09565) | -
iron (III) dicitrate transport via ABC system | H2O [cytosol] + ATP [cytosol] + 2 Citrate [extracellular space] + fe3 [extracellular space] -> ADP [cytosol] + Phosphate [cytosol] + H+ [cytosol] + 2 Citrate [cytosol] + fe3 [cytosol] | several | - | CYAN10605_RS10215 | -
Arsenate transporter | Arsenate [cytosol] -> Arsenate [extracellular space] | several | - | CYAN10605_RS11855 | -
Inorganic phosphate transporter | Phosphate [cytosol] + H+ [cytosol] -> Phosphate [extracellular space] + H+ [extracellular space] | several | 2.A.20.-.- | CYAN10605_RS12635 | -
Gly-Try ABC transporters | H2O [cytosol] + ATP [cytosol] + Gly-Tyr [extracellular space] -> ADP [cytosol] + Phosphate [cytosol] + H+ [cytosol] + Gly-Tyr [cytosol] | several | 3.A.1.5.- | (CYAN10605_RS05090 and CYAN10605_RS07535) or (CYAN10605_RS16940 and CYAN10605_RS00115) or (CYAN10605_RS15810 and CYAN10605_RS07360 and CYAN10605_RS09565) | -
Proton sodium antiport | H+ [cytosol] + Na+ [extracellular space] <-> H+ [extracellular space] + Na+ [cytosol] | several | - | (CYAN10605_RS14580 and CYAN10605_RS02690 and CYAN10605_RS00025 and CYAN10605_RS01430 and CYAN10605_RS07160) or (CYAN10605_RS14580 and CYAN10605_RS02690 and CYAN10605_RS00025 and CYAN10605_RS01430 and CYAN10605_RS07160) | -
cobalt transport in/out via permease (no H+) | Co2+ [cytosol] <-> Co2+ [extracellular space] | several | - | CYAN10605_RS10565 | -
chlorideion transport out via diffusion | Cl- [cytosol] <-> Cl- [extracellular space] | several | - | CYAN10605_RS14505 | -
oligopeptide-transporting ATPase | H2O [cytosol] + ATP [cytosol] + Ala-Leu [extracellular space] -> ADP [cytosol] + Phosphate [cytosol] + H+ [cytosol] + Ala-Leu [cytosol] | several | 3.6.3.23, 3.A.1.5.- | (CYAN10605_RS05090 and CYAN10605_RS07535) or (CYAN10605_RS16940 and CYAN10605_RS00115) or (CYAN10605_RS15810 and CYAN10605_RS07360 and CYAN10605_RS09565) | -
oligopeptide-transporting ATPase | H2O [cytosol] + ATP [cytosol] + gly-asp-L [extracellular space] -> ADP [cytosol] + Phosphate [cytosol] + H+ [cytosol] + gly-asp-L [cytosol] | several | 3.6.3.23 | (CYAN10605_RS05090 and CYAN10605_RS07535) or (CYAN10605_RS16940 and CYAN10605_RS00115) or (CYAN10605_RS15810 and CYAN10605_RS07360 and CYAN10605_RS09565) | -
Fe(III)dicitrate-ABC transport | H2O [cytosol] + ATP [cytosol] + Fe(III)dicitrate [extracellular space] -> ADP [cytosol] + Phosphate [cytosol] + H+ [cytosol] + Fe(III)dicitrate [cytosol] | several | 3.6.3.34, 7.2.2.r | CYAN10605_RS10215 | -
Dipeptide transport via ABC system (gly-pro-L) | H2O [cytosol] + ATP [cytosol] + gly-pro-L [extracellular space] -> ADP [cytosol] + Phosphate [cytosol] + H+ [cytosol] + gly-pro-L [cytosol] | several | 3.A.1.5.- | (CYAN10605_RS05090 and CYAN10605_RS07535) or (CYAN10605_RS16940 and CYAN10605_RS00115) or (CYAN10605_RS15810 and CYAN10605_RS07360 and CYAN10605_RS09565) | -
sulfate transport in via proton symport | Sulfate [extracellular space] + H+ [extracellular space] <-> Sulfate [cytosol] + H+ [cytosol] | several | 2.A.53.-.- | CYAN10605_RS01310 and CYAN10605_RS09120 and CYAN10605_RS02695 | -
cytochrome-c oxidase (H+/e- = 2) | 0.5 O2 [cytosol] + 6 H+ [cytosol] + 2 Cytochrome c2+ [cytosol] <-> H2O [cytosol] + 4 H+ [extracellular space] + 2 Cytochrome c3+ [cytosol] | several | 1.9.3.1 | CYAN10605_RS06120 and CYAN10605_RS06115 and CYAN10605_RS06110 | -
Gly-Leu ABC transporters | H2O [cytosol] + ATP [cytosol] + Gly-Leu [extracellular space] -> ADP [cytosol] + Phosphate [cytosol] + H+ [cytosol] + Gly-Leu [cytosol] | several | 3.A.1.5.- | (CYAN10605_RS05090 and CYAN10605_RS07535) or (CYAN10605_RS16940 and CYAN10605_RS00115) or (CYAN10605_RS15810 and CYAN10605_RS07360 and CYAN10605_RS09565) | -
Biotin ABC transporter | H2O [cytosol] + ATP [cytosol] + BIOT [extracellular space] -> ADP [cytosol] + Phosphate [cytosol] + H+ [cytosol] + BIOT [cytosol] | several | - | CYAN10605_RS13475 | -
ABC-type manganese permease complex | H2O [cytosol] + ATP [cytosol] + Mn2+ [extracellular space] -> ADP [cytosol] + Phosphate [cytosol] + Mn2+ [cytosol] + H+ [cytosol] | several | 3.6.3.35, 3.A.1.15.-, 7.2.2.c | CYAN10605_RS08320 and CYAN10605_RS08315 | -
O2 transport via diffusion | O2 [extracellular space] <-> O2 [cytosol] | several | - | - | -
Dipeptide transport via ABC system (gly-glu) | H2O [cytosol] + ATP [cytosol] + gly-glu-L [extracellular space] -> ADP [cytosol] + Phosphate [cytosol] + H+ [cytosol] + gly-glu-L [cytosol] | several | - | (CYAN10605_RS05090 and CYAN10605_RS07535) or (CYAN10605_RS16940 and CYAN10605_RS00115) or (CYAN10605_RS15810 and CYAN10605_RS07360 and CYAN10605_RS09565) | -
oligopeptide-transporting ATPase | H2O [cytosol] + ATP [cytosol] + Ala-Gln [extracellular space] -> ADP [cytosol] + Phosphate [cytosol] + H+ [cytosol] + Ala-Gln [cytosol] | several | 3.6.3.23, 3.A.1.5.- | (CYAN10605_RS05090 and CYAN10605_RS07535) or (CYAN10605_RS16940 and CYAN10605_RS00115) or (CYAN10605_RS15810 and CYAN10605_RS07360 and CYAN10605_RS09565) | -
Dipeptide transport via ABC system (met-ala) | H2O [cytosol] + ATP [cytosol] + met-L-ala-L [extracellular space] -> ADP [cytosol] + Phosphate [cytosol] + H+ [cytosol] + met-L-ala-L [cytosol] | several | 3.A.1.5.- | (CYAN10605_RS05090 and CYAN10605_RS07535) or (CYAN10605_RS16940 and CYAN10605_RS00115) or (CYAN10605_RS15810 and CYAN10605_RS07360 and CYAN10605_RS09565) | -
Dipeptide transport via ABC system (gly-asn) | H2O [cytosol] + ATP [cytosol] + gly-asn-L [extracellular space] -> ADP [cytosol] + Phosphate [cytosol] + H+ [cytosol] + gly-asn-L [cytosol] | several | 3.A.1.5.- | (CYAN10605_RS05090 and CYAN10605_RS07535) or (CYAN10605_RS16940 and CYAN10605_RS00115) or (CYAN10605_RS15810 and CYAN10605_RS07360 and CYAN10605_RS09565) | -
oligopeptide-transporting ATPase | H2O [cytosol] + ATP [cytosol] + Ala-His [extracellular space] -> ADP [cytosol] + Phosphate [cytosol] + H+ [cytosol] + Ala-His [cytosol] | several | 3.6.3.23, 3.A.1.5.- | (CYAN10605_RS05090 and CYAN10605_RS07535) or (CYAN10605_RS16940 and CYAN10605_RS00115) or (CYAN10605_RS15810 and CYAN10605_RS07360 and CYAN10605_RS09565) | -
CO2 transporter via diffusion | CO2 [extracellular space] <-> CO2 [cytosol] | several | - | - | -
transport of 4-hydroxybenzyl alcohol [extraorganism-cytosol](passive) | 4-Hydroxy-benzylalcohol [cytosol] -> 4-Hydroxy-benzylalcohol [extracellular space] | several | - | - | -
Copper transport via ABC system | H2O [cytosol] + ATP [cytosol] + Cu2+ [extracellular space] -> ADP [cytosol] + Phosphate [cytosol] + Cu2+ [cytosol] + H+ [cytosol] | several | - | CYAN10605_RS06615 and CYAN10605_RS04290 and CYAN10605_RS10645 | -
Copper-transporting ATPase | H2O [cytosol] + ATP [cytosol] + Cu2+ [cytosol] -> ADP [cytosol] + Phosphate [cytosol] + Cu2+ [extracellular space] + H+ [cytosol] | several | 3.6.3.-, 3.6.3.4, 3.A.3.-.- | CYAN10605_RS06615 and CYAN10605_RS04290 and CYAN10605_RS10645 | -
Mg2+-importing ATPase | H2O [cytosol] + ATP [cytosol] + Mg [extracellular space] -> ADP [cytosol] + Phosphate [cytosol] + H+ [cytosol] + Mg [cytosol] | several | 3.6.3.2, 7.2.2.m | - | -
magnesium transport in/out via permease (no H+) | Mg [cytosol] <-> Mg [extracellular space] | several | 1.A.35.-.- | CYAN10605_RS10565 | -

Genes: CYAN10605_RS06615, CYAN10605_RS10645, CYAN10605_RS04290, CYAN10605_RS05090, CYAN10605_RS07535, CYAN10605_RS16940, CYAN10605_RS00115, CYAN10605_RS15810, CYAN10605_RS07360, CYAN10605_RS09565, CYAN10605_RS12635, CYAN10605_RS15745, CYAN10605_RS09995, CYAN10605_RS00655, CYAN10605_RS08250, CYAN10605_RS05695, CYAN10605_RS05700, CYAN10605_RS01740, CYAN10605_RS10215, CYAN10605_RS11855, CYAN10605_RS14580, CYAN10605_RS02690, CYAN10605_RS00025, CYAN10605_RS01430, CYAN10605_RS07160, CYAN10605_RS10565, CYAN10605_RS14505, CYAN10605_RS01310, CYAN10605_RS09120, CYAN10605_RS02695, CYAN10605_RS06120, CYAN10605_RS06115, CYAN10605_RS06110, CYAN10605_RS13475, CYAN10605_RS08320, CYAN10605_RS08315